One subsystem of 227945.7 (emmamglass/ProbioticsAndWomensHealth), a genome-scale metabolic model of Lactobacillus ultunensis: 23 reactions and 35 genes.
The model file names no subsystems; reactions are grouped by the subsystem or pathway that their identifiers have in BiGG, VMH, KEGG or MetaCyc, so a group may be only a fragment of its pathway.
Gene identifiers with a prefix, such as reh:H16_B1699, appear to be sequence matches in KEGG and can belong to other species.

- Ethanol + NAD <-> NADH + H+ + Acetaldehyde in the cytosol. ALCOHOL-DEHYDROG-RXN (EC 1.1.1.1, 1.1.1.71), encoded by reh:H16_B1699 or lay:LAB52_02255.
- D-Glucose <-> beta-D-Glucose in the cytosol. Aldose 1-epimerase (EC 5.1.3.3), encoded by lgl:AO203_01990 or lai:LAC30SC_08055 or synp:Syn7502_02178.
- ATP + beta-D-Glucose <-> ADP + H+ + beta-D-Glucose 6-phosphate in the cytosol. Glucokinase (EC 2.7.1.1, 2.7.1.2), encoded by lay:LAB52_04435 or bmv:BMASAVP1_A0778.
- Salicin-6P + H2O <-> Saligenin + beta-D-Glucose 6-phosphate in the cytosol. Salicin 6-phosphate glucohydrolase (EC 3.2.1.86), encoded by lai:LAC30SC_04460 or lai:LAC30SC_01080 or lhr:R0052_08080 or lam:LA2_04590 or lft:FG051_05795 or lagl:BEN83_06440 or lac:LBA0881 or lrm:LRC_02290.
- Arbutin-6P + H2O <-> Quinol + beta-D-Glucose 6-phosphate in the cytosol. Arbutin 6-phosphate glucohydrolase (EC 3.2.1.86), encoded by lai:LAC30SC_04460 or lai:LAC30SC_01080 or lhr:R0052_08080 or lam:LA2_04590 or lft:FG051_05795 or lagl:BEN83_06440 or lac:LBA0881 or lrm:LRC_02290.
- D-glucose-6-phosphate <-> beta-D-Glucose 6-phosphate in the cytosol. Glucose-6-Phosphate Isomerase (EC 5.1.3.15, 5.3.1.9), encoded by lcr:LCRIS_00755.
- beta-D-Glucose 6-phosphate <-> D-fructose-6-phosphate in the cytosol. Glucose-6-Phosphate Isomerase (EC 5.3.1.9), encoded by lcr:LCRIS_00755.
- L-Lactate + NAD <-> NADH + Pyruvate + H+ in the cytosol. (S)-Lactate:NAD+ oxidoreductase (EC 1.1.1.27), encoded by lay:LAB52_07655 or lke:WANG_1884 or lhe:lhv_0978.
- ADP + Phosphoenolpyruvate + H+ <-> ATP + Pyruvate in the cytosol. ATP:pyruvate 2-O-phosphotransferase (EC 2.7.1.40), encoded by lam:LA2_04990.
- Protein N-pros-phosphohistidine + ALPHA-D-GLUCOSE <-> Protein histidine + 6-O-phosphonato-alpha-D-glucopyranose in the cytosol. Protein-N(pai)-phosphohistidine:sugar N(pai)-phosphotransferase (EC 2.7.1.69), encoded by lhe:lhv_0640 or lke:WANG_1036.
- Salicin + Protein N-pros-phosphohistidine <-> Salicin-6P + Protein histidine in the cytosol. Protein-N(pai)-phosphohistidine:sugar N(pai)-phosphotransferase (EC 2.7.1.69), encoded by lhe:lhv_0640 or lke:WANG_1036.
- Ursin + Protein N-pros-phosphohistidine <-> Arbutin-6P + Protein histidine in the cytosol. Protein-N(pai)-phosphohistidine:sugar N(pai)-phosphotransferase (EC 2.7.1.69), encoded by lhe:lhv_0640 or lke:WANG_1036.
- ATP + ALPHA-D-GLUCOSE <-> ADP + H+ + 6-O-phosphonato-alpha-D-glucopyranose in the cytosol. ATP:alpha-D-glucose 6-phosphotransferase (EC 2.7.1.1, 2.7.1.2), encoded by lay:LAB52_04435 or bmv:BMASAVP1_A0778.
- 6-O-phosphonato-alpha-D-glucopyranose <-> 6-O-phosphonato-beta-D-fructofuranose in the cytosol. RXN-6182 (EC 5.3.1.9), encoded by lcr:LCRIS_00755.
- ATP + 6-O-phosphonato-beta-D-fructofuranose <-> ADP + H+ + 1,6-di-O-phosphonato-beta-D-fructofuranose in the cytosol. 6-phosphofructokinase (EC 2.7.1.11), encoded by lam:LA2_04985.
- 1,6-di-O-phosphonato-beta-D-fructofuranose <-> Glycerone-phosphate + Glyceraldehyde3-phosphate in the cytosol. 1,6-Diphosphofructose aldolase (EC 4.1.2.13), encoded by lke:WANG_0197.
- Glyceraldehyde3-phosphate <-> Glycerone-phosphate in the cytosol. Triosephosphate Isomerase (EC 5.3.1.1), encoded by lam:LA2_03610.
- NAD + Phosphate + Glyceraldehyde3-phosphate <-> 1,3-Bisphospho-D-glycerate + NADH + H+ in the cytosol. 3-phosphoglyceraldehyde dehydrogenase (EC 1.2.1.12, 1.2.1.59), encoded by lam:LA2_03600.
- ATP + 3-Phosphoglycerate <-> ADP + 1,3-Bisphospho-D-glycerate in the cytosol. 3-PGK (EC 2.7.2.3), encoded by lke:WANG_0952.
- 3-Phosphoglycerate <-> 2-Phospho-D-glycerate in the cytosol. 2-Phospho-D-glycerate 2,3-phosphomutase (EC 5.4.2.1, 5.4.2.11, 5.4.2.12), encoded by ssah:HSISS4_00897 or lamy:B1745_00860 or lam:LA2_01765 or seqi:A6J79_07920.
- 2-Phospho-D-glycerate <-> H2O + Phosphoenolpyruvate in the cytosol. 14-3-2-protein (EC 4.2.1.11), encoded by lke:WANG_0768.
- ATP + Oxaloacetate <-> ADP + CO2 + Phosphoenolpyruvate in the cytosol. ATP:oxaloacetate carboxy-lyase (transphosphorylating) (EC 4.1.1.49), encoded by lam:LA2_02495.
- Glucose-1-phosphate <-> D-glucose-6-phosphate in the cytosol. Phosphoglucomutase (EC 5.4.2.2, 5.4.2.5), encoded by scou:SCORR_v1c07590 or lam:LA2_03535.

Subsystem: Glycolysis / Gluconeogenesis